P2_D12 (Mvgnu/glyclact): Alternate Carbon Metabolism (part 2 of 2)
Organism: an organism or community that the file does not name
184 reactions and 165 genes.
The model file names no subsystems; reactions are grouped by the subsystem or pathway that their identifiers have in BiGG, VMH, KEGG or MetaCyc, so a group may be only a fragment of its pathway.

- Diacetylchitobiose-6-phosphate + H2O => N-Acetyl-D-glucosamine 6-phosphate + N-Acetyl-D-glucosamine in the cytosol. Diacetylchitobiose-6-phosphate hydrolase, encoded by JOLBCOOK_02540. MetaNetX MNXR96671.
- 2,4-Dihydroxyhept-2-enedioate => Pyruvate + Succinic semialdehyde in the cytosol. 2,4-dihydroxyhept-2-ene-1,7-dioic acid aldolase (EC 4.1.2.52), no gene assigned. KEGG R01647; MetaNetX MNXR138233.
- 2,5-diketo-D-gluconate + H+ + Nicotinamide adenine dinucleotide phosphate - reduced => 2-Dehydro-L-gulonate + Nicotinamide adenine dinucleotide phosphate in the cytosol. 2,5-diketo-D-gluconate reductase, encoded by JOLBCOOK_03020. MetaNetX MNXR97489.
- 2-Dehydro-L-gulonate + H+ + Nicotinamide adenine dinucleotide - reduced => D-Gluconate + Nicotinamide adenine dinucleotide in the cytosol. 2-Dehydro-L-gulonate reductase to gluconate (NADH), encoded by JOLBCOOK_02434. MetaNetX MNXR94785.
- 2-Dehydro-L-gulonate + H+ + Nicotinamide adenine dinucleotide phosphate - reduced => D-Gluconate + Nicotinamide adenine dinucleotide phosphate in the cytosol. 2-Dehydro-L-gulonate reductase to gluconate (NADPH), encoded by JOLBCOOK_02434. MetaNetX MNXR94786.
- 2-Dehydro-L-gulonate + H+ + Nicotinamide adenine dinucleotide - reduced => L-Idonate + Nicotinamide adenine dinucleotide in the cytosol. 2-dehydro-L-gulonate reductase (NADH), encoded by JOLBCOOK_00499 or JOLBCOOK_02434. MetaNetX MNXR94787.
- 2-Dehydro-L-gulonate + H+ + Nicotinamide adenine dinucleotide phosphate - reduced => L-Idonate + Nicotinamide adenine dinucleotide phosphate in the cytosol. 2-dehydro-L-gulonate reductase (NADPH), encoded by JOLBCOOK_00499 or JOLBCOOK_02434. MetaNetX MNXR94788.
- 2,5-diketo-D-gluconate + H+ + Nicotinamide adenine dinucleotide - reduced => 5-Dehydro-D-gluconate + Nicotinamide adenine dinucleotide in the cytosol. 2,5-diketo-D-gluconate reductase (NADH), encoded by JOLBCOOK_00499 or JOLBCOOK_02434. Rhea 30103, 30104; MetaNetX MNXR97490.
- 2,5-diketo-D-gluconate + H+ + Nicotinamide adenine dinucleotide phosphate - reduced => 5-Dehydro-D-gluconate + Nicotinamide adenine dinucleotide phosphate in the cytosol. 2,5-diketo-D-gluconate reductase (NADPH) (EC 1.1.1.215), encoded by JOLBCOOK_00499 or JOLBCOOK_02434. Rhea 27634, 27635; KEGG R08879; MetaNetX MNXR97491.
- D-tartrate => H2O + Oxaloacetate in the cytosol. D(-)-tartrate dehydratase (EC 4.2.1.81), encoded by JOLBCOOK_02993 or JOLBCOOK_03712. Rhea 18289, 18290; KEGG R00340; MetaNetX MNXR97802.
- D-Fructose 1-phosphate + H2O => D-Fructose + Phosphate in the cytosol. D-fructose 1-phosphate phosphatase, encoded by JOLBCOOK_02095 or JOLBCOOK_02440 or JOLBCOOK_02498 or JOLBCOOK_04473.
- H2O + Sucrose 6-phosphate => D-Fructose + D-Glucose 6-phosphate in the cytosol. Beta-fructofuranosidase (EC 3.2.1.26), encoded by JOLBCOOK_01077 or JOLBCOOK_03553. KEGG R03921; MetaNetX MNXR99590.
- ATP + D-Fructose 1-phosphate => ADP + D-Fructose 1,6-bisphosphate + H+ in the cytosol. Fructose-1-phosphate kinase (EC 2.7.1.56), encoded by JOLBCOOK_01936. Rhea 14213, 14214; MetaNetX MNXR99652.
- ATP + Fructoselysine => ADP + Fructoselysine Phosphate + H+ in the cytosol. Fructoselysine Kinase, no gene assigned. MetaNetX MNXR99655.
- Glycerol 2-phosphate + H2O => Glycerol + Phosphate in the cytosol. Glycerol-2-phosphate phosphatase (EC 3.1.3.19), encoded by JOLBCOOK_03246 or JOLBCOOK_03668. Rhea 13105, 13106; KEGG R01043; MetaNetX MNXR99852.
- Glycerol 2-phosphate + H2O => Glycerol + Phosphate in the periplasm. Glycerol 2-phosphate phosphatase (periplasmic) (EC 3.1.3.19), encoded by JOLBCOOK_00681 or JOLBCOOK_02772. Rhea 13105, 13106; KEGG R01043; MetaNetX MNXR99852.
- D-Galactarate => 5-Dehydro-4-deoxy-D-glucarate + H2O in the cytosol. Galactarate dehydratase (EC 4.2.1.42), encoded by JOLBCOOK_02683 or JOLBCOOK_03010. Rhea 16005, 16006; KEGG R05608; MetaNetX MNXR99955.
- 5-Dehydro-4-deoxy-D-glucarate => 2-Hydroxy-3-oxopropanoate + Pyruvate in the cytosol. 5-dehydro-4-deoxyglucarate aldolase (EC 4.1.2.20), encoded by JOLBCOOK_03008. Rhea 27726, 27727; KEGG R02754; MetaNetX MNXR100219.
- Hydroxypyruvate <=> 2-Hydroxy-3-oxopropanoate in the cytosol. Hydroxypyruvate isomerase (EC 5.3.1.22), no gene assigned. Rhea 11952, 11953; KEGG R01394; MetaNetX MNXR100692.
- 2-Hydroxy-3-oxopropanoate + H+ + Nicotinamide adenine dinucleotide - reduced <=> (R)-Glycerate + Nicotinamide adenine dinucleotide in the cytosol. Tartronate semialdehyde reductase (EC 1.1.1.60), encoded by JOLBCOOK_03007. Rhea 18845, 18846; KEGG R01745; MetaNetX MNXR100682.
- L-Galactonate + Nicotinamide adenine dinucleotide => H+ + Nicotinamide adenine dinucleotide - reduced + D-Tagaturonate in the cytosol. L-galactonate oxidoreductase (EC 1.1.1.), no gene assigned. Rhea 30183, 30184; MetaNetX MNXR99956.
- D-Galacturonate <=> D-Tagaturonate in the cytosol. Glucuronate isomerase (D-galacturonate) (EC 5.3.1.12), encoded by JOLBCOOK_03359. KEGG R01983; MetaNetX MNXR100469.
- D-Altronate + Nicotinamide adenine dinucleotide <=> H+ + Nicotinamide adenine dinucleotide - reduced + D-Tagaturonate in the cytosol. Tagaturonate reductase (EC 1.1.1.58), encoded by JOLBCOOK_03360. Rhea 17813, 17814; KEGG R02555; MetaNetX MNXR104710.
- D-Galactonate => 2-Dehydro-3-deoxy-D-galactonate + H2O in the cytosol. Galactonate dehydratase (EC 4.2.1.140, 4.2.1.6), encoded by JOLBCOOK_03621. Rhea 18649, 18650; KEGG R03033; MetaNetX MNXR99957.
- 2-Dehydro-3-deoxy-D-galactonate + ATP => 2-Dehydro-3-deoxy-D-galactonate 6-phosphate + ADP + H+ in the cytosol. 2-dehydro-3-deoxygalactonokinase (EC 2.7.1.178, 2.7.1.58), no gene assigned. Rhea 16525, 16526; KEGG R03387; MetaNetX MNXR97213.
- Beta D-Galactose => D-Galactose in the periplasm. Aldose-1-epimerase (EC 5.1.3.3), encoded by JOLBCOOK_02752. Rhea 28675, 28676; MetaNetX MNXR99987.
- H2O + Melibiose => D-Galactose + D-Glucose in the cytosol. A-galactosidase (melibiose) (EC 3.2.1.22), encoded by JOLBCOOK_02429 or JOLBCOOK_03647. MetaNetX MNXR138470.
- ATP + D-Galactose <=> ADP + Alpha-D-Galactose 1-phosphate + H+ in the cytosol. Galactokinase (EC 2.7.1.6), encoded by JOLBCOOK_02753. Rhea 13553, 13554; KEGG R01092; MetaNetX MNXR99985.
- D-Glucarate => 5-Dehydro-4-deoxy-D-glucarate + H2O in the cytosol. Glucarate dehydratase (EC 4.2.1.40), encoded by JOLBCOOK_01435 or JOLBCOOK_01436 or JOLBCOOK_03686. Rhea 14573, 14574; KEGG R02752; MetaNetX MNXR100220.
- Galactitol 1-phosphate + Nicotinamide adenine dinucleotide <=> H+ + Nicotinamide adenine dinucleotide - reduced + D-Tagatose 6-phosphate in the cytosol. Galactitol-1-phosphate dehydrogenase (EC 1.1.1.251), encoded by JOLBCOOK_01315 or JOLBCOOK_03622. KEGG R05571; MetaNetX MNXR100275.
- ATP + D-Tagatose 6-phosphate => ADP + H+ + D-Tagatose 1,6-biphosphate in the cytosol. Phosphofructokinase (EC 2.7.1.11, 2.7.1.144, 2.7.1.56), encoded by JOLBCOOK_01311 or JOLBCOOK_03908 or JOLBCOOK_03983. Rhea 12420, 12421; KEGG R03236; MetaNetX MNXR102509.
- L-gulonate + 2 Nicotinamide adenine dinucleotide => D-Fructuronate + 2 Nicotinamide adenine dinucleotide - reduced in the cytosol. L-gulonate reductase (EC 1.1.1.380), no gene assigned. MetaNetX MNXR100473.
- D-Glucuronate <=> D-Fructuronate in the cytosol. Glucuronate isomerase (D-glucuronate) (EC 5.3.1.12), encoded by JOLBCOOK_03359. Rhea 13049, 13050; KEGG R01482; MetaNetX MNXR100468.
- D-Mannonate + Nicotinamide adenine dinucleotide <=> D-Fructuronate + H+ + Nicotinamide adenine dinucleotide - reduced in the cytosol. Mannonate oxidoreductase (EC 1.1.1.57), encoded by JOLBCOOK_01941. Rhea 15729, 15730; KEGG R02454; MetaNetX MNXR101389.
- 3-Phosphohydroxypyruvate + H2O => Hydroxypyruvate + Phosphate in the cytosol. 3-phosphohydroxypyruvate phosphatase, encoded by JOLBCOOK_01753.
- H+ + Hydroxypyruvate + Nicotinamide adenine dinucleotide - reduced => (R)-Glycerate + Nicotinamide adenine dinucleotide in the cytosol. Hydroxypyruvate reductase (NADH) (EC 1.1.1.26, 1.1.1.29, 1.1.1.81), encoded by JOLBCOOK_00066 or JOLBCOOK_00499 or JOLBCOOK_02434. Rhea 17905, 17906; KEGG R01388; MetaNetX MNXR100325.
- H+ + Hydroxypyruvate + Nicotinamide adenine dinucleotide phosphate - reduced => (R)-Glycerate + Nicotinamide adenine dinucleotide phosphate in the cytosol. Hydroxypyruvate reductase (NADPH) (EC 1.1.1.79, 1.1.1.81), encoded by JOLBCOOK_00066 or JOLBCOOK_00499 or JOLBCOOK_02434. Rhea 18657, 18658; KEGG R01392; MetaNetX MNXR100336.
- 2-Inosose + H+ + Nicotinamide adenine dinucleotide phosphate - reduced => Myo-Inositol + Nicotinamide adenine dinucleotide phosphate in the cytosol. Ketoinositol reductase, encoded by JOLBCOOK_01221 or JOLBCOOK_04279. MetaNetX MNXR100838.
- Myo-Inositol + O2 <=> D-Glucuronate + H2O + H+ in the cytosol. Myo-Inositol:oxygen oxidoreductase (EC 1.13.99.1), no gene assigned. Rhea 23696, 23697; KEGG R01184; MetaNetX MNXR100839.
- H2O + Lactose => D-Galactose + D-Glucose in the cytosol. B-galactosidase (EC 3.2.1.108, 3.2.1.23), encoded by JOLBCOOK_00028 or JOLBCOOK_01357 or JOLBCOOK_02331. Rhea 10076, 10077; KEGG R01100, R06114; MetaNetX MNXR101000.
- H2O + Lactose => D-Galactose + D-Glucose in the periplasm. B-galactosidase (EC 3.2.1.108, 3.2.1.23), encoded by JOLBCOOK_03070. Rhea 10076, 10077; KEGG R01100, R06114; MetaNetX MNXR101000.
- L-Lyxose => L-Xylulose in the cytosol. Lyxose isomerase (EC 5.3.1.-), encoded by JOLBCOOK_04257. KEGG R01906; MetaNetX MNXR138561.
- ATP + L-Xylulose => ADP + H+ + L-Xylulose 5-phosphate in the cytosol. L-xylulokinase (EC 2.7.1.53), encoded by JOLBCOOK_00582. Rhea 18869, 18870; KEGG R01901; MetaNetX MNXR138925.
- D-Malate + Nicotinamide adenine dinucleotide => CO2 + Nicotinamide adenine dinucleotide - reduced + Pyruvate in the cytosol. Malate decarboxylating oxidoreductase (decarboxylating) (EC 1.1.1.83), no gene assigned. Rhea 18365, 18366; KEGG R00215; MetaNetX MNXR101339.
- H2O + 2(alpha-D-Mannosyl-6-phosphate)-D-glycerate => (R)-Glycerate + D-Mannose 6-phosphate in the cytosol. 2-O-alpha-mannosyl-6-phosphate-D-glycerate hydrolase (EC 3.2.1.170), no gene assigned. KEGG R09645; MetaNetX MNXR101397.
- H2O + D-Mannose 6-phosphate => D-Mannose + Phosphate in the cytosol. Mannose 6-phosphate phosphatase, encoded by JOLBCOOK_01666 or JOLBCOOK_02440 or JOLBCOOK_02498 or JOLBCOOK_03777. Rhea 28554, 28555; MetaNetX MNXR101671.
- ATP + D-Mannose => ADP + H+ + D-Mannose 6-phosphate in the cytosol. Hexokinase (D-mannose:ATP) (EC 2.7.1.1, 2.7.1.7), no gene assigned. Rhea 11028, 11029; KEGG R01326; MetaNetX MNXR95795.
- D-Mannose 1-phosphate <=> D-Mannose 6-phosphate in the cytosol. Phosphomannomutase (EC 5.4.2.8), encoded by JOLBCOOK_00137 or JOLBCOOK_01396. Rhea 11140, 11141; KEGG R01818; MetaNetX MNXR101729.
- Flavin adenine dinucleotide oxidized + Isovaleryl-CoA <=> 3-Methylbut-2-enoyl-CoA + Flavin adenine dinucleotide reduced in the cytosol. 3-Methylbutanoyl-CoA:(acceptor) 2,3-oxidoreductase (EC 1.3.8.4, 1.3.8.7, 1.3.99.10), no gene assigned. Rhea 12276, 12277; KEGG R04095; MetaNetX MNXR95318.
- 2-Methylcitrate => Cis-2-Methylaconitate + H2O in the cytosol. 2-methylcitrate dehydratase (EC 4.2.1.79), no gene assigned. Rhea 17725, 17726; KEGG R04424; MetaNetX MNXR101413.
- Cis-2-Methylaconitate + H2O <=> Methylisocitrate in the cytosol. 2-methylisocitrate dehydratase (EC 4.2.1.99), encoded by JOLBCOOK_01482. Rhea 17941, 17942; KEGG R04425; MetaNetX MNXR101580.
- H2O + 1-O-methyl-Beta-D-glucuronate => D-Glucuronate + Methanol in the cytosol. 1-O-Methyl-Beta-D-glucuronidase, no gene assigned.
- D-Mannonate => 2-Dehydro-3-deoxy-D-gluconate + H2O in the cytosol. D-mannonate hydrolyase (EC 4.2.1.8), encoded by JOLBCOOK_00585. Rhea 20097, 20098; KEGG R05606; MetaNetX MNXR138624.
- 2-Oxobutanoate + Coenzyme A => Formate + Propanoyl-CoA in the cytosol. 2-Oxobutanoate formate lyase (EC 2.3.1.54), encoded by JOLBCOOK_01298 or JOLBCOOK_02900 or (JOLBCOOK_02900 and JOLBCOOK_02901) or (JOLBCOOK_01298 and JOLBCOOK_02900 and JOLBCOOK_02901). Rhea 28054, 28055; KEGG R06987; MetaNetX MNXR102135.
- ATP + Coenzyme A + Phenylacetic acid => AMP + Phenylacetyl-CoA + Diphosphate in the cytosol. Phenylacetate-CoA ligase (EC 6.2.1.30), encoded by JOLBCOOK_00175. Rhea 20956, 20957; KEGG R02539; MetaNetX MNXR102315.
- H+ + Nicotinamide adenine dinucleotide phosphate - reduced + O2 + Phenylacetyl-CoA => H2O + Nicotinamide adenine dinucleotide phosphate + Ring 1,2-epoxyphenylacetyl-CoA in the cytosol. Ring 1,2-phenylacetyl-CoA epoxidase (NADPH), encoded by JOLBCOOK_02065. MetaNetX MNXR102314.
- Ring 1,2-epoxyphenylacetyl-CoA <=> 2-oxepin-2(3H)-ylideneacetyl-CoA in the cytosol. Ring 1,2-epoxyphenylacetyl-CoA isomerase (oxepin-CoA forming), no gene assigned. MetaNetX MNXR103993.
- 2-oxepin-2(3H)-ylideneacetyl-CoA + 2 H2O + Nicotinamide adenine dinucleotide phosphate => 3-oxo-5,6-dehydrosuberyl-CoA + 2 H+ + Nicotinamide adenine dinucleotide phosphate - reduced in the cytosol. Oxepin-CoA hydrolase/ 3-oxo-5,6-dehydrosuberyl-CoA semialdehyde dehydrogenase (NADP+), no gene assigned. Rhea 34875, 34876; MetaNetX MNXR102240.
- 3-oxo-5,6-dehydrosuberyl-CoA + Coenzyme A => 2,3-dehydroadipyl-CoA + Acetyl-CoA in the cytosol. 3-oxo-5,6-dehydrosuberyl-CoA thiolase (EC 2.3.1.223), no gene assigned. Rhea 34439, 34440; MetaNetX MNXR102241.
- 2,3-dehydroadipyl-CoA + H2O <=> (3S)-3-Hydroxyadipyl-CoA in the cytosol. 2,3-dehydroadipyl-CoA hydratase (EC 4.2.1.17), encoded by JOLBCOOK_02146 or JOLBCOOK_03072 or JOLBCOOK_03721. Rhea 34863, 34864; MetaNetX MNXR97357.
- Acetyl-CoA + Hexanoate (n-C6:0) => Acetate + Hexanoyl-CoA (n-C6:0CoA) in the cytosol. Acetyl-CoA:hexanoate-CoA transferase (EC 2.8.3.8), no gene assigned. MetaNetX MNXR100751.
- 2-Phosphoglycolate + H2O => Glycolate + Phosphate in the cytosol. Phosphoglycolate phosphatase (EC 3.1.3.18), encoded by JOLBCOOK_02219. Rhea 14369, 14370; KEGG R01334; MetaNetX MNXR102543.
- Glycolate + Menaquinone 8 => Glyoxylate + Menaquinol 8 in the cytosol. Glycolate oxidase, encoded by JOLBCOOK_01629. MetaNetX MNXR100340.
- 2-Deoxy-D-ribose 1-phosphate <=> 2-Deoxy-D-ribose 5-phosphate in the cytosol. Phosphopentomutase 2 (deoxyribose) (EC 5.4.2.7), encoded by JOLBCOOK_01604. Rhea 25205, 25206; KEGG R02749; MetaNetX MNXR103116.
- 2-Deoxy-D-ribose 5-phosphate => Acetaldehyde + Glyceraldehyde 3-phosphate in the cytosol. Deoxyribose-phosphate aldolase (EC 4.1.2.4), encoded by JOLBCOOK_01606. Rhea 12821, 12822; KEGG R01066; MetaNetX MNXR97787.
- H+ + Nicotinamide adenine dinucleotide - reduced + O2 + Phenylpropanoate => Cis-3-(3-carboxyethyl)-3,5-cyclohexadiene-1,2-diol + Nicotinamide adenine dinucleotide in the cytosol. Phenylpropanoate Dioxygenase (EC 1.14.12.19), no gene assigned. Rhea 20357, 20358; MetaNetX MNXR103134.
- Cis-3-(3-carboxyethyl)-3,5-cyclohexadiene-1,2-diol + Nicotinamide adenine dinucleotide => 3-(2,3-Dihydroxyphenyl)propanoate + H+ + Nicotinamide adenine dinucleotide - reduced in the cytosol. 2,3-dihydroxyphenylpropionate dehydrogenase (EC 1.3.1.87), no gene assigned. Rhea 25062, 25063; MetaNetX MNXR97434.
- ATP + Alpha-D-Ribose 1-phosphate => ADP + H+ + D-Ribose 1,5-bisphosphate in the cytosol. Ribose 1-phosphokinase, no gene assigned. Rhea 29775, 29776; MetaNetX MNXR103408.
- ATP + D-Ribose 1,5-bisphosphate => ADP + 5-Phospho-alpha-D-ribose 1-diphosphate in the cytosol. Ribose-1,5-bisphosphokinase (EC 2.7.4.23), encoded by JOLBCOOK_03094. Rhea 20109, 20110; KEGG R06836; MetaNetX MNXR103407.
- H2O + Alpha-D-Ribose 5-phosphate => Phosphate + D-Ribose in the periplasm. Ribose 5-phosphate phosphatase, encoded by JOLBCOOK_00681 or JOLBCOOK_02772. MetaNetX MNXR103410.
- L-Rhamnose <=> L-Rhamnulose in the cytosol. L-rhamnose isomerase (EC 5.3.1.14), encoded by JOLBCOOK_04257. Rhea 23160, 23161; KEGG R02437; MetaNetX MNXR104038.
- ATP + L-Rhamnulose => ADP + H+ + L-Rhamnulose 1-phosphate in the cytosol. Rhamnulokinase (EC 2.7.1.5), encoded by JOLBCOOK_04258. Rhea 20117, 20118; KEGG R03014; MetaNetX MNXR104039.
- H2O + D-Ribulose 5-phosphate => Phosphate + D-Ribulose in the cytosol. Ribulose-5-Phosphate Phosphatase, encoded by JOLBCOOK_02095.
- H2O + Sucrose => D-Fructose + D-Glucose in the cytosol. Sucrose hydrolyzing enzyme (EC 2.4.1.10, 2.4.1.4, 2.4.1.9, 3.2.1.10, 3.2.1.20, 3.2.1.26, 3.2.1.48), encoded by JOLBCOOK_01077. KEGG R00801, R06087; MetaNetX MNXR104638.
- ATP + D-Tagatose-1-phosphate => ADP + 3 H+ + D-Tagatose 1,6-biphosphate in the cytosol. D Tagatose 1 phosphate kinase, encoded by JOLBCOOK_03983. MetaNetX MNXR104664.
- 2-Oxoglutarate + O2 + Taurine => Aminoacetaldehyde + CO2 + H+ + Sulfite + Succinate in the cytosol. Taurine dioxygenase (EC 1.14.11.17), encoded by JOLBCOOK_02182. Rhea 15909, 15910; KEGG R05320; MetaNetX MNXR104730.
- H2O + UDP-N-acetyl-D-galactosamine => N-Acetyl-D-galactosamine 1-phosphate + 2 H+ + UMP in the periplasm. UDP-N-acetyl-D-galactosamine pyrophosphohydrolase (periplasm) (EC 3.6.1.45), no gene assigned. MetaNetX MNXR105017.
- N-Acetyl-D-galactosamine 1-phosphate + H2O => N-Acetyl-D-galactosamine + Phosphate in the periplasm. N-acetyl-D-galactosamine 1-phosphatase (periplasm) (EC 3.1.3.10), no gene assigned. MetaNetX MNXR95233.
- H2O + UDP-N-acetyl-D-glucosamine => N-Acetyl-D-glucosamine 1-phosphate + 2 H+ + UMP in the periplasm. UDP-N-acetyl-D-glucosamine pyrophosphohydrolase (periplasm) (EC 3.6.1.45), no gene assigned. MetaNetX MNXR105020.
- H2O + UDPgalactose => Alpha-D-Galactose 1-phosphate + 2 H+ + UMP in the periplasm. UDPgalactose pyrophosphohydrolase (EC 3.6.1.45), no gene assigned. MetaNetX MNXR105060.
- Alpha-D-Galactose 1-phosphate + H2O => D-Galactose + Phosphate in the periplasm. D-galactose 1-phosphatase (EC 3.1.3.94), encoded by JOLBCOOK_01270. Rhea 29315, 29316; KEGG R10622; MetaNetX MNXR99922.
- H2O + UDPglucose => D-Glucose 1-phosphate + 2 H+ + UMP in the periplasm. UDPglucose pyrophosphohydrolase (EC 3.6.1.45, 3.6.1.8, 3.6.1.9), no gene assigned. Rhea 29555, 29556; KEGG R00287; MetaNetX MNXR143430.
- H2O + UDP-D-glucuronate => D-Glucuronate 1-phosphate + 2 H+ + UMP in the periplasm. UDP-D-glucuronate pyrophosphohydrolase (periplasm), no gene assigned. Rhea 29559, 29560; MetaNetX MNXR105055.
- H2O + Uridine => D-Ribose + Uracil in the cytosol. Uridine hydrolase (EC 3.2.2.3), encoded by JOLBCOOK_02709 or JOLBCOOK_03608. Rhea 15577, 15578; KEGG R01080; MetaNetX MNXR105161.
- Flavin adenine dinucleotide oxidized + Pentanoyl-CoA <=> Flavin adenine dinucleotide reduced + Pent-2-enoyl-CoA in the cytosol. Acyl-CoA dehydrogenase (pentanoyl-CoA), no gene assigned. Rhea 43456, 43457; MetaNetX MNXR105196.
- D-Xylose <=> D-Xylulose in the cytosol. Xylose isomerase (EC 5.3.1.5), encoded by JOLBCOOK_00837. Rhea 22816, 22817; KEGG R01432; MetaNetX MNXR105253.
- ATP + D-Xylulose => ADP + H+ + D-Xylulose 5-phosphate in the cytosol. Xylulokinase (EC 2.7.1.17), encoded by JOLBCOOK_00582 or JOLBCOOK_00838 or JOLBCOOK_00906. Rhea 10964, 10965; KEGG R01639; MetaNetX MNXR105255.
- Gamma-glutamyl-gamma-butyraldehyde + H2O + Nicotinamide adenine dinucleotide phosphate <=> Gamma-glutamyl-gamma aminobutyric acid + 2 H+ + Nicotinamide adenine dinucleotide phosphate - reduced in the cytosol. Gamma-glutamyl-gamma aminobutyric acid dehydrogenase (EC 1.2.1.-), no gene assigned. Rhea 28410, 28411; KEGG R07418; MetaNetX MNXR100113.
- Gamma-glutamyl-gamma aminobutyric acid + H2O => 4-Aminobutanoate + L-Glutamate in the cytosol. Gamma-glutamyl-gamma-aminobutyric acid hydrolase (EC 3.5.1.94), encoded by JOLBCOOK_00016 or JOLBCOOK_03077. Rhea 19737, 19738; KEGG R07419; MetaNetX MNXR100114.
- ATP + L-Glutamate + Putrescine => ADP + Gamma-glutamyl-putrescine + H+ + Phosphate in the cytosol. Gamma glutamyl putrescine synthase (EC 6.3.1.11), encoded by JOLBCOOK_00017. MetaNetX MNXR100132.
- Gamma-glutamyl-putrescine + H2O + O2 => Gamma-glutamyl-gamma-butyraldehyde + Hydrogen peroxide + Ammonium in the cytosol. Gamma glutamyl putrescine oxidase, encoded by JOLBCOOK_00014 or JOLBCOOK_00878. MetaNetX MNXR100131.